Limosilactobacillus_ingluviei_MAG_01__testmultiplegenomes.RAST.fbamodel (TheMEMOLab/SalmonMicrobialGenomeAtlas_SMGA): Amino sugar and nucleotide sugar metabolism
Organism: Limosilactobacillus ingluviei
7 reactions and 5 genes.
The model file names no subsystems; reactions are grouped by the subsystem or pathway that their identifiers have in BiGG, VMH, KEGG or MetaCyc, so a group may be only a fragment of its pathway.

1. UDP-N-acetylmuramate:NADP+ oxidoreductase, EC 1.1.1.158, 1.3.1.98
   NADP + UDP-MurNAc <-> NADPH + H+ + UDP-N-acetylglucosamine enolpyruvate  (cytosol_0)
   Genes: Limosilactobacillus_ingluviei_MAG_01__testmultiplegenomes.RAST.CDS.267

2. Acetyl-CoA:D-glucosamine-1-phosphate N-acetyltransferase, EC 2.3.1.157
   Acetyl-CoA + D-Glucosamine1-phosphate -> CoA + H+ + N-Acetyl-D-glucosamine1-phosphate  (cytosol_0)
   Genes: Limosilactobacillus_ingluviei_MAG_01__testmultiplegenomes.RAST.CDS.64 and Limosilactobacillus_ingluviei_MAG_01__testmultiplegenomes.RAST.CDS.64

3. UTP:N-acetyl-alpha-D-glucosamine-1-phosphate uridylyltransferase, EC 2.7.7.23
   UTP + N-Acetyl-D-glucosamine1-phosphate -> PPi + UDP-N-acetylglucosamine  (cytosol_0)
   Genes: Limosilactobacillus_ingluviei_MAG_01__testmultiplegenomes.RAST.CDS.64 and Limosilactobacillus_ingluviei_MAG_01__testmultiplegenomes.RAST.CDS.64

4. UDP-N-acetyl-D-glucosamine 2-epimerase, EC 3.2.1.183, 5.1.3.14
   H2O + UDP-N-acetylglucosamine -> UDP + N-Acetyl-D-mannosamine  (cytosol_0)
   Genes: Limosilactobacillus_ingluviei_MAG_01__testmultiplegenomes.RAST.CDS.613

5. UDP-N-acetyl-D-glucosamine 2-epimerase, EC 5.1.3.14
   UDP-N-acetylglucosamine <-> UDP-N-acetyl-D-mannosamine  (cytosol_0)
   Genes: Limosilactobacillus_ingluviei_MAG_01__testmultiplegenomes.RAST.CDS.613

6. Phosphoenolpyruvate UDP N acetyl D glucosamine 1 carboxyvinyl transferase, EC 2.5.1.7
   UDP-N-acetylglucosamine + Phosphoenolpyruvate -> Phosphate + UDP-N-acetylglucosamine enolpyruvate  (cytosol_0)
   Genes: Limosilactobacillus_ingluviei_MAG_01__testmultiplegenomes.RAST.CDS.44

7. D-Glucosamine 1-phosphate 1,6-phosphomutase, EC 5.4.2.10
   D-Glucosamine1-phosphate <-> D-Glucosamine phosphate  (cytosol_0)
   Genes: Limosilactobacillus_ingluviei_MAG_01__testmultiplegenomes.RAST.CDS.270